Streptomycin biosynthesis in [Clostridium] sp. CAG:967 (metagenomic species pangenome msp_0824)
Subsystem of Gut microbiome atlas model msp_0824, a genome-scale metabolic model of [Clostridium] sp. CAG:967 (metagenomic species pangenome msp_0824). It holds 5 reactions.
The model file names no subsystems; reactions are grouped by the subsystem or pathway that their identifiers have in BiGG, VMH, KEGG or MetaCyc, so a group may be only a fragment of its pathway.

reaction | equation | compartment | EC | gene rule | PMID
rxn00216: ATP:D-glucose 6-phosphotransferase | ATP + D-Glucose → ADP + D-glucose-6-phosphate | cytosol | 2.7.1.1, 2.7.1.2 | - | -
rxn01675: dTTP:alpha-D-glucose-1-phosphate thymidylyltransferase | Glucose-1-phosphate + TTP ⇌ PPi + dTDPglucose | cytosol | 2.7.7.24, 2.7.7.33 | - | -
rxn01997: dTDPglucose 4,6-hydro-lyase | dTDPglucose → H2O + dTDP-4-oxo-6-deoxy-D-glucose | cytosol | 4.2.1.46 | - | -
rxn02000: dTDP-4-dehydro-6-deoxy-D-glucose 3,5-epimerase | dTDP-4-oxo-6-deoxy-D-glucose ⇌ dTDP-4-oxo-L-rhamnose | cytosol | 5.1.3.13 | - | -
rxn02003: dTDP-6-deoxy-L-mannose:NADP+ 4-oxidoreductase | NADPH + H+ + dTDP-4-oxo-L-rhamnose → NADP + dTDP-rhamnose | cytosol | 1.1.1.133 | - | -